# Viral life cycle - HIV-1 - Serratia sp. MYb239
KEGG pathway serm03250
Organism: Serratia sp. MYb239 (Prokaryotes > Bacteria > Enterobacteria > Serratia)
Derived from the reference map by orthology, which does not show that the pathway is active here.
Class: Genetic Information Processing > Information processing in viruses

Genes
CLM71_22160: peptidylprolyl isomerase A [K03767; EC 5.2.1.8]
